Glutamate metabolism in an organism or community that the file does not name
Subsystem of E. coli iJR904 (bioasp/meneco-pp), a genome-scale metabolic model of an organism or community that the file does not name. It holds 4 reactions.
The model file names no subsystems; reactions are grouped by the subsystem or pathway that their identifiers have in BiGG, VMH, KEGG or MetaCyc, so a group may be only a fragment of its pathway.

reaction | equation | compartment | EC | gene rule | PMID
Glutamine synthetase | ATP C10H12N5O13P3 + glu-L + Ammonium => ADP C10H12N5O10P2 + H+ + Phosphate + gln-L | cytosol | 6.3.1.2 | - | -
Glutamate synthase (NADPH) | 2-Oxoglutarate + gln-L + H+ + NADPH => NADP+ + 2 glu-L | cytosol | 1.4.1.13 | - | -
Glutamate Decarboxylase | glu-L + H+ => CO2 + 4-Aminobutanoate | cytosol | 4.1.1.15 | - | -
Glutamate dehydrogenase (NADP) | glu-L + H2O + NADP+ <=> H+ + 2-Oxoglutarate + NADPH + Ammonium | cytosol | 1.4.1.13, 1.4.1.3, 1.4.1.4 | - | -